Porphyrin metabolism in Homo sapiens
Subsystem of blankName (QuantitativeBiology/ai-hackathon-humangem), a genome-scale metabolic model of Homo sapiens. It holds 28 reactions and 22 genes.

- 2-amino-3-oxoadipate + H+ → 5-aminolevulinate + CO2 in the mitochondria. MAR04657 (EC 2.3.1.37), encoded by ALAS1 or ALAS2 or CPNE7. PMID 7592562.
- 2 5-aminolevulinate → H+ + 2 H2O + porphobilinogen in the cytosol. 5-aminolevulinate hydro-lyase (adding 5-aminolevulinate and cyclizing (EC 4.2.1.24), encoded by ALAD. PMID 15144063, 2394940.
- H2O + 4 porphobilinogen → 4 H+ + hydroxymethylbilane + 4 NH3 in the cytosol. porphobilinogen:(4-[2-carboxyethyl]-3-[carboxymethyl]pyrrol-2-yl)methyltransferase (hydrolysing) (EC 2.5.1.61), encoded by HMBS. PMID 1418238.
- hydroxymethylbilane → H2O + uroporphyrinogen III in the cytosol. Hydroxymethylbilane hydro-lyase(cyclizing) (EC 4.2.1.75), encoded by UROS. PMID 3138984, 6466301, 7092213.
- 4 H+ + uroporphyrinogen III → 4 CO2 + coproporphyrinogen III in the cytosol. Uroporphyrinogen-III carboxy-lyase (EC 4.1.1.37), encoded by UROD.
- coproporphyrinogen III + 2 H+ + O2 → 2 CO2 + 2 H2O + protoporphyrinogen IX in the cytosol. Coproporphyrinogen:oxygen oxidoreductase(decarboxylating) (EC 1.3.3.3), encoded by CPOX. PMID 11248690, 16176984, 16239244.
- 3 O2 + protoporphyrinogen IX → 3 H2O2 + protoporphyrin in the cytosol. protoporphyrinogen-IX:oxygen oxidoreductase (EC 1.3.3.4), encoded by PPOX.
- Fe2+ + protoporphyrin → 2 H+ + heme in the cytosol. Ferrochelatase, Cytosol, no gene assigned. PMID 21749716.
- globin + heme → hemoglobin in the cytosol. MAR09717, no gene assigned.
- 3 FADH2 + 2 H+ + hemoglobin + 3 O2 → biliverdin + CO + 3 FAD + Fe3+ + globin + 3 H2O in the cytosol. MAR04763 (EC 1.14.99.3), encoded by HMOX1 or HMOX2.
- biliverdin + H+ + NADH → bilirubin + NAD+ in the cytosol. Bilirubin:NAD+ oxidoreductase (EC 1.3.1.24), encoded by BLVRB or BLVRA.
- biliverdin + H+ + NADPH → bilirubin + NADP+ in the cytosol. Bilirubin:NADP+ oxidoreductase (EC 1.5.1.30, 1.3.1.24), encoded by BLVRB or BLVRA.
- farnesyl-PP + H2O + heme → PPi + Fe(II)-heme o in the cytosol. MAR20091 (EC 2.5.1.-, 2.5.1.141), encoded by COX10.
- 1.5 O2 + protoporphyrinogen IX → 3 H2O + protoporphyrin in the cytosol. Protoporphyrinogen Oxidase (Aerobic), no gene assigned. PMID 21749716.
- coproporphyrin III + 6 H+ ⇌ coproporphyrinogen III in the cytosol. MAR04770, no gene assigned. PMID 11281297.
- 6 H+ + uroporphyrin III ⇌ uroporphyrinogen III in the cytosol. MAR04768, no gene assigned. PMID 11281297.
- 6 H+ + uroporphyrin I ⇌ uroporphyrinogen III in the cytosol. MAR04769, no gene assigned. PMID 11281297.
- H2O + uroporphyrinogen I ⇌ hydroxymethylbilane in the cytosol. MAR04771, no gene assigned.
- 3 O2 + protoporphyrinogen IX → 3 H2O2 + protoporphyrin in the mitochondria. protoporphyrinogen-IX:oxygen oxidoreductase (EC 1.3.3.4), encoded by PPOX. PMID 14535846, 16621625, 9578577.
- Fe2+ + protoporphyrin → 2 H+ + heme in the mitochondria. Ferrochelatase, Mitochondrial (EC 4.99.1.1), encoded by FECH. PMID 7983009, 11175906, 11215517, 11853551, 11947230, 1624416, 182145, 2310748, 3196293, 3702737, 406931, 6425295, 7309736, 8818224, 9712849, 9808757.
- apocytochrome-C + heme → cytochrome-C in the mitochondria. Cytochrome c apocytochrome-c-lyase (EC 4.4.1.17), encoded by HCCS.
- H2O + heme + farnesyl-PP → PPi + Fe(II)-heme o in the mitochondria. MAR20090 (EC 2.5.1.-, 2.5.1.141), encoded by COX10.
- 4 H+ + uroporphyrinogen I → 4 CO2 + coproporphyrinogen I in the cytosol. Uroporphyrinogen I carboxy-lyase (EC 4.1.1.37), encoded by UROD. PMID 17360334.
- coproporphyrin I + 6 H+ ⇌ coproporphyrinogen I in the cytosol. MAR04773, no gene assigned. PMID 11281297.
- 3 O2 + 2 protoporphyrinogen IX → 6 H2O + 2 protoporphyrin in the mitochondria. Protoporphyrinogen Oxidase, Mitochondrial (EC 1.3.3.4), encoded by PPOX. PMID 8771201.
- H2O + farnesyl-PP + heme → PPi + Fe(II)-heme o in the nucleus. MAR20092 (EC 2.5.1.-, 2.5.1.141), encoded by COX10.
- 4 Fe2+ + 4 H+ + O2 → 4 Fe3+ + 2 H2O in the extracellular. Fe(II):oxygen oxidoreductase (EC 1.16.3.1), encoded by CP or HPS3 or FXN or FTH1 or FTMT. PMID 16405854, 2154449, 9162052, 9722559.
- ascorbate + 2 Fe3+ → dehydroascorbic acid + 2 Fe2+ + 2 H+ in the extracellular. MAR06395 (EC 1.-.-.-), encoded by CYBRD1.

Genes: CP, HPS3, FXN, FTH1, FTMT, ALAS1, ALAS2, CPNE7, ALAD, HMBS, UROS, UROD, CPOX, PPOX, HCCS, HMOX1, HMOX2, BLVRB, BLVRA, CYBRD1, FECH, COX10